A KEGG organism pathway
Organism: Aspergillus puulaauensis (Eukaryotes > Fungi > Ascomycetes > Eurotiomycetes) (part 1 of 2)
Derived from the reference map by orthology, which does not show that the pathway is active here.

Reaction sequence 1 (genes listed for only part of it):
Step 1: 4-Hydroxybenzoate + all-trans-Polyprenyl diphosphate => 4-Hydroxy-3-polyprenylbenzoate. all-trans-Polyprenyl diphosphate + 4-Hydroxybenzoate <=> 4-Hydroxy-3-polyprenylbenzoate + Diphosphate (R05000, EC 2.5.1.39). Catalysed by 4-hydroxybenzoate polyprenyltransferase: COQ2 (APUU_70470A).
Step 2: 4-Hydroxy-3-polyprenylbenzoate => 3,4-Dihydroxy-5-polyprenylbenzoate. 4-Hydroxy-3-polyprenylbenzoate + 2 Reduced [2Fe-2S] ferredoxin + Oxygen + 2 H+ <=> 3,4-Dihydroxy-5-polyprenylbenzoate + 2 Oxidized [2Fe-2S] ferredoxin + H2O (R08770, EC 1.14.15.45). Catalysed by 4-hydroxy-3-polyprenylbenzoate 5-hydroxylase / 2-methoxy-6-polyprenylphenol 4-hydroxylase: COQ6 (APUU_60287A).
Step 3: 3,4-Dihydroxy-5-polyprenylbenzoate => 3-Methoxy-4-hydroxy-5-polyprenylbenzoate. 3,4-Dihydroxy-5-polyprenylbenzoate + S-Adenosyl-L-methionine <=> 3-Methoxy-4-hydroxy-5-polyprenylbenzoate + S-Adenosyl-L-homocysteine (R08771, EC 2.1.1.114). Catalysed by polyprenyldihydroxybenzoate methyltransferase / 3-demethylubiquinol 3-O-methyltransferase: COQ3 (APUU_21053A).
Step 4: 3-Methoxy-4-hydroxy-5-polyprenylbenzoate => 2-Polyprenyl-6-methoxyphenol. 3-Methoxy-4-hydroxy-5-polyprenylbenzoate <=> 2-Polyprenyl-6-methoxyphenol + CO2 (R08772, EC 4.1.1.130). Catalysed by 4-hydroxy-3-methoxy-5-polyprenylbenzoate decarboxylase: COQ4 (APUU_31140A).
Step 5: 2-Polyprenyl-6-methoxyphenol => 2-Methoxy-6-all-trans-polyprenyl-1,4-benzoquinol. 2-Polyprenyl-6-methoxyphenol + 2 Reduced [2Fe-2S] ferredoxin + Oxygen + 2 H+ <=> 2-Methoxy-6-all-trans-polyprenyl-1,4-benzoquinol + 2 Oxidized [2Fe-2S] ferredoxin + H2O (R13426, EC 1.14.15.46). Catalysed by 4-hydroxy-3-polyprenylbenzoate 5-hydroxylase / 2-methoxy-6-polyprenylphenol 4-hydroxylase: COQ6.
Step 6: 2-Methoxy-6-all-trans-polyprenyl-1,4-benzoquinol => 5-Methoxy-2-methyl-3-(all-trans-polyprenyl)benzene-1,4-diol. S-Adenosyl-L-methionine + 2-Methoxy-6-all-trans-polyprenyl-1,4-benzoquinol <=> S-Adenosyl-L-homocysteine + 5-Methoxy-2-methyl-3-(all-trans-polyprenyl)benzene-1,4-diol (R09737, EC 2.1.1.201). Catalysed by 2-methoxy-6-polyprenyl-1,4-benzoquinol methylase: COQ5 (APUU_21370A).
Step 7: 5-Methoxy-2-methyl-3-(all-trans-polyprenyl)benzene-1,4-diol => 2-Polyprenyl-3-methyl-6-methoxy-1,4-benzoquinone. Reaction R13456. No gene is listed for this step.
Step 8: 2-Polyprenyl-3-methyl-6-methoxy-1,4-benzoquinone => 2-Polyprenyl-3-methyl-5-hydroxy-6-methoxy-1,4-benzoquinone. 2-Polyprenyl-3-methyl-6-methoxy-1,4-benzoquinone + NADH + Oxygen <=> 2-Polyprenyl-3-methyl-5-hydroxy-6-methoxy-1,4-benzoquinone + NAD+ + H2O (R13408, EC 1.14.13.253). Catalysed by 3-demethoxyubiquinone 3-hydroxylase (NADH): APUU_70773A.
Step 9: 2-Polyprenyl-3-methyl-5-hydroxy-6-methoxy-1,4-benzoquinone => Ubiquinone. 2-Polyprenyl-3-methyl-5-hydroxy-6-methoxy-1,4-benzoquinone + S-Adenosyl-L-methionine <=> Ubiquinone + S-Adenosyl-L-homocysteine (R08781, EC 2.1.1.64). Catalysed by polyprenyldihydroxybenzoate methyltransferase / 3-demethylubiquinol 3-O-methyltransferase: COQ3.

Reaction sequence 2:
Step 1: L-Glutamine => Carbamoyl phosphate. 2 ATP + L-Glutamine + HCO3- + H2O <=> 2 ADP + Orthophosphate + L-Glutamate + Carbamoyl phosphate (R00575, EC 6.3.5.5). Catalysed by carbamoyl-phosphate synthase large subunit: CPA2 (APUU_11044A); carbamoyl-phosphate synthase small subunit: CPA1_2 (APUU_20557S); carbamoyl-phosphate synthase / aspartate carbamoyltransferase: APUU_11522S.
Step 2: Carbamoyl phosphate => N-Carbamoyl-L-aspartate. Carbamoyl phosphate + L-Aspartate <=> Orthophosphate + N-Carbamoyl-L-aspartate (R01397, EC 2.1.3.2). Catalysed by carbamoyl-phosphate synthase / aspartate carbamoyltransferase: APUU_11522S.
Step 3: N-Carbamoyl-L-aspartate => (S)-Dihydroorotate. (S)-Dihydroorotate + H2O <=> N-Carbamoyl-L-aspartate (R01993, EC 3.5.2.3). Catalysed by dihydroorotase: APUU_50825S.
Step 4: (S)-Dihydroorotate => Orotate. (S)-Dihydroorotate + Quinone <=> Orotate + Hydroquinone (R01868, EC 1.3.5.2). Catalysed by dihydroorotate dehydrogenase: URA9 (APUU_10928A).
Step 5: Orotate + 5-Phospho-alpha-D-ribose 1-diphosphate => Orotidine 5'-phosphate. Orotidine 5'-phosphate + Diphosphate <=> Orotate + 5-Phospho-alpha-D-ribose 1-diphosphate (R01870, EC 2.4.2.10). Catalysed by orotate phosphoribosyltransferase: URA5 (APUU_10898S).
Step 6: Orotidine 5'-phosphate => UMP. Orotidine 5'-phosphate <=> UMP + CO2 (R00965, EC 4.1.1.23). Catalysed by orotidine-5'-phosphate decarboxylase: URA3 (APUU_51087A).

Reaction sequence 3 (genes listed for only part of it):
Step 1: Glycine + NAD+ => ADP-5-ethyl-4-methylthiazole-2-carboxylate. NAD+ + Glycine + [Protein]-L-cysteine <=> ADP-5-ethyl-4-methylthiazole-2-carboxylate + Nicotinamide + [Protein]-dehydroalanine + 3 H2O (R10685, EC 2.4.2.60). Catalysed by cysteine-dependent adenosine diphosphate thiazole synthase: THI4 (APUU_40431S).
Step 2: ADP-5-ethyl-4-methylthiazole-2-carboxylate => 2-(2-Carboxy-4-methylthiazol-5-yl)ethyl phosphate. Reaction R10711. No gene is listed for this step.
Step 3: New starting compound: Pyridoxal phosphate => 4-Amino-2-methyl-5-(phosphooxymethyl)pyrimidine. Pyridoxal phosphate + L-Histidine <=> 4-Amino-2-methyl-5-(phosphooxymethyl)pyrimidine (R10686). Catalysed by pyrimidine precursor biosynthesis enzyme: NMT1_2 (APUU_41565S).
Step 4: 4-Amino-2-methyl-5-(phosphooxymethyl)pyrimidine => 4-Amino-5-hydroxymethyl-2-methylpyrimidine diphosphate. ATP + 4-Amino-2-methyl-5-(phosphooxymethyl)pyrimidine <=> ADP + 4-Amino-5-hydroxymethyl-2-methylpyrimidine diphosphate (R04509, EC 2.7.4.7). Catalysed by hydroxymethylpyrimidine/phosphomethylpyrimidine kinase / thiaminase: APUU_10953A.
Step 5: 4-Amino-5-hydroxymethyl-2-methylpyrimidine diphosphate + 2-(2-Carboxy-4-methylthiazol-5-yl)ethyl phosphate => Thiamin monophosphate. 4-Amino-5-hydroxymethyl-2-methylpyrimidine diphosphate + 2-(2-Carboxy-4-methylthiazol-5-yl)ethyl phosphate <=> Thiamin monophosphate + Diphosphate + CO2 (R10712, EC 2.5.1.3). Catalysed by thiamine-phosphate diphosphorylase / hydroxyethylthiazole kinase: APUU_40500S.
Step 6: Thiamin monophosphate => Thiamine. Thiamin monophosphate + H2O <=> Thiamine + Orthophosphate (R02135, EC 3.1.3.1). Catalysed by alkaline phosphatase: APUU_70716A.
Step 7: Thiamine => Thiamin diphosphate. ATP + Thiamine <=> AMP + Thiamin diphosphate (R00619, EC 2.7.6.2). Catalysed by thiamine pyrophosphokinase: APUU_70269S.

Reaction sequence 4:
Step 1: IMP => N6-(1,2-Dicarboxyethyl)-AMP. GTP + IMP + L-Aspartate <=> GDP + Orthophosphate + N6-(1,2-Dicarboxyethyl)-AMP (R01135, EC 6.3.4.4). Catalysed by adenylosuccinate synthase: APUU_50915A.
Step 2: N6-(1,2-Dicarboxyethyl)-AMP => AMP. N6-(1,2-Dicarboxyethyl)-AMP <=> Fumarate + AMP (R01083, EC 4.3.2.2). Catalysed by adenylosuccinate lyase: ADE13 (APUU_51147A).
Step 3: AMP => ADP. ATP + AMP <=> 2 ADP (R00127, EC 2.7.4.3). Catalysed by adenylate kinase: ADK1 (APUU_41240A); adenylate kinase: FAP7 (APUU_70442S). Alternatively: Nucleoside triphosphate + AMP <=> NDP + ADP (R00333, EC 2.7.4.10). Catalysed by nucleoside-triphosphate--adenylate kinase: APUU_11868S.
Step 4: ADP => ATP. ATP + NDP <=> ADP + Nucleoside triphosphate (R00331, EC 2.7.4.6). Catalysed by nucleoside-diphosphate kinase: NDK1 (APUU_60643S).

Reaction sequence 5:
Step 1: UMP <=> UDP. ATP + UMP <=> ADP + UDP (R00158, EC 2.7.4.14). Catalysed by UMP-CMP kinase: APUU_60507S.
Step 2: UDP <=> UTP. ATP + UDP <=> ADP + UTP (R00156, EC 2.7.4.6). Catalysed by nucleoside-diphosphate kinase: NDK1.
Step 3: UTP => CTP. ATP + UTP + Ammonia <=> ADP + Orthophosphate + CTP (R00571, EC 6.3.4.2). Catalysed by CTP synthase: URA7_1 (APUU_11560A). Alternatively: ATP + UTP + L-Glutamine + H2O <=> ADP + Orthophosphate + CTP + L-Glutamate (R00573, EC 6.3.4.2). Catalysed by CTP synthase: URA7_1.
Step 4: CTP <=> CDP. ATP + CDP <=> ADP + CTP (R00570, EC 2.7.4.6). Catalysed by nucleoside-diphosphate kinase: NDK1.

Reaction sequence 6:
Step 1: Pimeloyl-[acyl-carrier protein] => 8-Amino-7-oxononanoate. Pimeloyl-[acyl-carrier protein] + L-Alanine <=> 8-Amino-7-oxononanoate + Acyl-carrier protein + CO2 (R10124, EC 2.3.1.47). Catalysed by 8-amino-7-oxononanoate synthase: APUU_10606A, APUU_51648S.
Step 2: New starting compound: Pimeloyl-CoA => 8-Amino-7-oxononanoate. Pimeloyl-CoA + L-Alanine <=> 8-Amino-7-oxononanoate + CoA + CO2 (R03210, EC 2.3.1.47). Catalysed by 8-amino-7-oxononanoate synthase: APUU_10606A, APUU_51648S.
Step 3: 8-Amino-7-oxononanoate => 7,8-Diaminononanoate. S-Adenosyl-L-methionine + 8-Amino-7-oxononanoate <=> S-Adenosyl-4-methylthio-2-oxobutanoate + 7,8-Diaminononanoate (R03231, EC 2.6.1.62). Catalysed by bifunctional dethiobiotin synthetase / spermidine---8-amino-7-oxononanoate transaminase: APUU_10607S.
Step 4: 7,8-Diaminononanoate => Dethiobiotin. ATP + 7,8-Diaminononanoate + CO2 <=> ADP + Orthophosphate + Dethiobiotin (R03182, EC 6.3.3.3). Catalysed by bifunctional dethiobiotin synthetase / spermidine---8-amino-7-oxononanoate transaminase: APUU_10607S.
Step 5: Dethiobiotin => Biotin. Dethiobiotin + Sulfur donor + 2 S-Adenosyl-L-methionine + 2 e- + 2 H+ <=> Biotin + 2 L-Methionine + 2 5'-Deoxyadenosine (R01078, EC 2.8.1.6). Catalysed by biotin synthase: BIO2 (APUU_10608S).

Reaction sequence 7:
Step 1: Tetrahydrofolate => 5,10-Methylenetetrahydrofolate. 5,10-Methylenetetrahydrofolate + Glycine + H2O <=> Tetrahydrofolate + L-Serine (R00945, EC 2.1.2.1). Catalysed by glycine hydroxymethyltransferase: SHM1 (APUU_10843S), SHM2 (APUU_30471S).
Step 2: 5,10-Methylenetetrahydrofolate <=> 5,10-Methenyltetrahydrofolate. 5,10-Methylenetetrahydrofolate + NADP+ <=> 5,10-Methenyltetrahydrofolate + NADPH (R01220, EC 1.5.1.5). Catalysed by methylenetetrahydrofolate dehydrogenase (NADP+) / methenyltetrahydrofolate cyclohydrolase / formyltetrahydrofolate synthetase: ADE3 (APUU_30548S).
Step 3: 5,10-Methenyltetrahydrofolate <=> 10-Formyltetrahydrofolate. 5,10-Methenyltetrahydrofolate + H2O <=> 10-Formyltetrahydrofolate + H+ (R01655, EC 3.5.4.9). Catalysed by methylenetetrahydrofolate dehydrogenase (NADP+) / methenyltetrahydrofolate cyclohydrolase / formyltetrahydrofolate synthetase: ADE3.
Step 4: 10-Formyltetrahydrofolate => Tetrahydrofolate. Tetrahydrofolate + Formate + ATP <=> ADP + Orthophosphate + 10-Formyltetrahydrofolate (R00943, EC 6.3.4.3). Catalysed by methylenetetrahydrofolate dehydrogenase (NADP+) / methenyltetrahydrofolate cyclohydrolase / formyltetrahydrofolate synthetase: ADE3.

Reaction sequence 8:
Step 1: L-Glutamate => gamma-L-Glutamyl-L-cysteine. ATP + L-Glutamate + L-Cysteine <=> ADP + Orthophosphate + gamma-L-Glutamyl-L-cysteine (R00894, EC 6.3.2.2). Catalysed by glutamate---cysteine ligase catalytic subunit: GCS1_2 (APUU_30323A); glutamate---cysteine ligase regulatory subunit: APUU_30227A.
Step 2: gamma-L-Glutamyl-L-cysteine => Glutathione. ATP + gamma-L-Glutamyl-L-cysteine + Glycine <=> ADP + Orthophosphate + Glutathione (R00497, EC 6.3.2.3). Catalysed by glutathione synthase: APUU_20573A.

Reaction sequence 9:
Step 1: Octanoyl-[acp] => [Glycine cleavage system H]-N6-octanoyl-L-lysine. Octanoyl-[acp] + Glycine cleavage system H <=> [Glycine cleavage system H]-N6-octanoyl-L-lysine + Acyl-carrier protein (R12428, EC 2.3.1.181). Catalysed by lipoyl(octanoyl) transferase 2: APUU_31112A.
Step 2: [Glycine cleavage system H]-N6-octanoyl-L-lysine => Dihydrolipoylprotein. [Glycine cleavage system H]-N6-octanoyl-L-lysine + [Fe-S] cluster scaffold protein carrying a [4Fe-4S]2+ cluster + 2 S-Adenosyl-L-methionine + 2 Reduced [2Fe-2S] ferredoxin + 8 H+ <=> Dihydrolipoylprotein + [Fe-S] cluster scaffold protein + 2 Hydrogen sulfide + 4 Fe2+ + 2 L-Methionine + 2 5'-Deoxyadenosine + 2 Oxidized [2Fe-2S] ferredoxin (R12424, EC 2.8.1.8). Catalysed by lipoyl synthase: APUU_31124S.

Reaction sequence 10 (genes listed for only part of it):
Step 1: L-Glutamate => L-Glutamyl-tRNA(Glu). tRNA(Glu) + L-Glutamate + ATP <=> L-Glutamyl-tRNA(Glu) + Diphosphate + AMP (R05578, EC 6.1.1.17). Catalysed by glutamyl-tRNA synthetase: MSE1 (APUU_20417S), APUU_60633S, APUU_70911S.
Step 2: L-Glutamyl-tRNA(Glu) => (S)-4-Amino-5-oxopentanoate. Reaction R04109. No gene is listed for this step.
Step 3: (S)-4-Amino-5-oxopentanoate => 5-Aminolevulinate. 5-Aminolevulinate <=> (S)-4-Amino-5-oxopentanoate (R02272, EC 5.4.3.8). Catalysed by glutamate-1-semialdehyde 2,1-aminomutase: APUU_20168A.
Step 4: 5-Aminolevulinate => Porphobilinogen. 2 5-Aminolevulinate <=> Porphobilinogen + 2 H2O (R00036, EC 4.2.1.24). Catalysed by porphobilinogen synthase: HEM2 (APUU_50295S).
Step 5: Porphobilinogen => Hydroxymethylbilane. 4 Porphobilinogen + H2O <=> Hydroxymethylbilane + 4 Ammonia (R00084, EC 2.5.1.61). Catalysed by hydroxymethylbilane synthase: HEM3_1 (APUU_10345A), HEM3_2 (APUU_12034S).
Step 6: Hydroxymethylbilane => Uroporphyrinogen III. Reaction R03165. No gene is listed for this step.
Step 7: Uroporphyrinogen III => Coproporphyrinogen III. Uroporphyrinogen III <=> Coproporphyrinogen III + 4 CO2 (R03197, EC 4.1.1.37). Catalysed by uroporphyrinogen decarboxylase: HEM12 (APUU_71055S).
Step 8: Coproporphyrinogen III => Protoporphyrinogen IX. Coproporphyrinogen III + Oxygen <=> Protoporphyrinogen IX + 2 CO2 + 2 H2O (R03220, EC 1.3.3.3). Catalysed by coproporphyrinogen III oxidase: HEM13 (APUU_41230S).
Step 9: Protoporphyrinogen IX => Protoporphyrin. Protoporphyrinogen IX + 3 Oxygen <=> Protoporphyrin + 3 Hydrogen peroxide (R03222, EC 1.3.3.4). Catalysed by protoporphyrinogen/coproporphyrinogen III oxidase: HEM14 (APUU_40439A).
Step 10: Protoporphyrin => Heme. Protoporphyrin + Fe2+ <=> Heme + 2 H+ (R00310, EC 4.98.1.1). Catalysed by protoporphyrin/coproporphyrin ferrochelatase: HEM15 (APUU_80114S).

Reaction sequence 11 (genes listed for only part of it):
Step 1: GTP => 2,5-Diamino-6-(5-phospho-D-ribosylamino)pyrimidin-4(3H)-one. GTP + 4 H2O <=> Formate + 2,5-Diamino-6-(5-phospho-D-ribosylamino)pyrimidin-4(3H)-one + 2 Orthophosphate (R00425, EC 3.5.4.25). Catalysed by GTP cyclohydrolase II: RIB1 (APUU_11357A).
Step 2: 2,5-Diamino-6-(5-phospho-D-ribosylamino)pyrimidin-4(3H)-one => 2,5-Diamino-6-(5-phospho-D-ribitylamino)pyrimidin-4(3H)-one. 2,5-Diamino-6-(5-phospho-D-ribosylamino)pyrimidin-4(3H)-one + NADH + H+ <=> 2,5-Diamino-6-(5-phospho-D-ribitylamino)pyrimidin-4(3H)-one + NAD+ (R09375, EC 1.1.1.302). Catalysed by 2,5-diamino-6-(ribosylamino)-4(3H)-pyrimidinone 5'-phosphate reductase: RIB7_1 (APUU_10865S), RIB7_2 (APUU_80640A). Alternatively: 2,5-Diamino-6-(5-phospho-D-ribosylamino)pyrimidin-4(3H)-one + NADPH + H+ <=> 2,5-Diamino-6-(5-phospho-D-ribitylamino)pyrimidin-4(3H)-one + NADP+ (R09376, EC 1.1.1.302). Catalysed by 2,5-diamino-6-(ribosylamino)-4(3H)-pyrimidinone 5'-phosphate reductase: RIB7_1, RIB7_2.
Step 3: 2,5-Diamino-6-(5-phospho-D-ribitylamino)pyrimidin-4(3H)-one => 5-Amino-6-(5'-phospho-D-ribitylamino)uracil. Reaction R09377. No gene is listed for this step.
Step 4: 5-Amino-6-(5'-phospho-D-ribitylamino)uracil => 5-Amino-6-(1-D-ribitylamino)uracil. Reaction R07280. No gene is listed for this step.
Step 5: New starting compound: D-Ribulose 5-phosphate => L-3,4-Dihydroxybutan-2-one 4-phosphate. D-Ribulose 5-phosphate <=> L-3,4-Dihydroxybutan-2-one 4-phosphate + Formate (R07281, EC 4.1.99.12). Catalysed by 3,4-dihydroxy 2-butanone 4-phosphate synthase: RIB3 (APUU_40834S).
Step 6: 5-Amino-6-(1-D-ribitylamino)uracil + L-3,4-Dihydroxybutan-2-one 4-phosphate => 6,7-Dimethyl-8-(D-ribityl)lumazine. Reaction R04457. No gene is listed for this step.
Step 7: 6,7-Dimethyl-8-(D-ribityl)lumazine => Riboflavin. 2 6,7-Dimethyl-8-(D-ribityl)lumazine <=> Riboflavin + 5-Amino-6-(1-D-ribitylamino)uracil (R00066, EC 2.5.1.9). Catalysed by riboflavin synthase: RIB5 (APUU_60476S).
Step 8: Riboflavin => FMN. ATP + Riboflavin <=> ADP + FMN (R00549, EC 2.7.1.26). Catalysed by riboflavin kinase: FMN1 (APUU_80579A).
Step 9: FMN => FAD. ATP + FMN <=> Diphosphate + FAD (R00161, EC 2.7.7.2). Catalysed by FAD synthetase: APUU_11494A.

Reaction sequence 12 (genes listed for only part of it):
Step 1: L-Tryptophan => L-Formylkynurenine. L-Tryptophan + Oxygen <=> L-Formylkynurenine (R00678, EC 1.13.11.52). Catalysed by indoleamine 2,3-dioxygenase: APUU_21222A, APUU_30231S, APUU_31574S.
Step 2: L-Formylkynurenine => L-Kynurenine. Reaction R01959. No gene is listed for this step.
Step 3: L-Kynurenine => 3-Hydroxy-L-kynurenine. L-Kynurenine + Oxygen + NADPH + H+ <=> 3-Hydroxy-L-kynurenine + NADP+ + H2O (R01960, EC 1.14.13.9). Catalysed by kynurenine 3-monooxygenase: BNA4 (APUU_41353S).
Step 4: 3-Hydroxy-L-kynurenine => 3-Hydroxyanthranilate. 3-Hydroxy-L-kynurenine + H2O <=> 3-Hydroxyanthranilate + L-Alanine (R02668, EC 3.7.1.3). Catalysed by kynureninase: BNA5_1 (APUU_10989A), BNA5_2 (APUU_21223S), BNA5_4 (APUU_30008A).
Step 5: 3-Hydroxyanthranilate => 2-Amino-3-carboxymuconate semialdehyde. 3-Hydroxyanthranilate + Oxygen <=> 2-Amino-3-carboxymuconate semialdehyde (R02665, EC 1.13.11.6). Catalysed by 3-hydroxyanthranilate 3,4-dioxygenase: BNA1_1 (APUU_21749A).
Step 6: 2-Amino-3-carboxymuconate semialdehyde => Quinolinate. Quinolinate + H2O <=> 2-Amino-3-carboxymuconate semialdehyde (R04293). Non-enzymatic.
Step 7: Quinolinate => Nicotinate D-ribonucleotide. Nicotinate D-ribonucleotide + Diphosphate + CO2 <=> Quinolinate + 5-Phospho-alpha-D-ribose 1-diphosphate (R03348, EC 2.4.2.19). Catalysed by nicotinate-nucleotide pyrophosphorylase (carboxylating): APUU_31470A.
Step 8: Nicotinate D-ribonucleotide => Deamino-NAD+. ATP + Nicotinate D-ribonucleotide <=> Diphosphate + Deamino-NAD+ (R03005, EC 2.7.7.1, 2.7.7.18). Catalysed by nicotinamide mononucleotide adenylyltransferase: APUU_21367S.
Step 9: Deamino-NAD+ => NAD+. ATP + Deamino-NAD+ + L-Glutamine + H2O <=> AMP + Diphosphate + NAD+ + L-Glutamate (R00257, EC 6.3.5.1). Catalysed by NAD+ synthase (glutamine-hydrolysing): QNS1 (APUU_60658S).

Reaction sequence 13 (genes listed for only part of it):
Step 1: L-Glutamyl-tRNA(Glu) => (S)-4-Amino-5-oxopentanoate. Reaction R04109. No gene is listed for this step.
Step 2: (S)-4-Amino-5-oxopentanoate => 5-Aminolevulinate. Reaction R02272 (APUU_20168A), as in step 3 of reaction sequence 10.
Step 3: 5-Aminolevulinate => Porphobilinogen. Reaction R00036 (HEM2), as in step 4 of reaction sequence 10.
Step 4: Porphobilinogen => Hydroxymethylbilane. Reaction R00084 (HEM3_1, HEM3_2), as in step 5 of reaction sequence 10.
Step 5: Hydroxymethylbilane => Uroporphyrinogen III. Reaction R03165. No gene is listed for this step.

The pathway described above: Biosynthesis of cofactors - Aspergillus puulaauensis
KEGG pathway apuu01240
Class: Pathway map
